Exchange and demand reactions in an organism or community that the file does not name
Subsystem of E. coli iJR904 (bioasp/meneco-pp), a genome-scale metabolic model of an organism or community that the file does not name. It holds 81 reactions.

Boundary reactions, cytosol, leaves the system: 4-hydroxy-5-methyl-3(2H)-furanone; Oxamate.

Boundary reactions, extraorganism, both ways: (R)-Propane-1,2-diol; 1,4-alpha-D-glucan; 2',3'-Cyclic AMP; 2',3'-Cyclic CMP; 3 AMP C10H12N5O7P; 3 CMP C9H12N3O8P; Guanosine 3 phosphate C10H12N5O8P; 3-hydroxycinnamic acid; 3 UMP C9H11N2O9P; 5-Dehydro-D-gluconate; L-alanine-D-glutamate-meso-2,6-diaminoheptanedioate-D-alanine; L-alanine-D-glutamate-meso-2,6-diaminoheptanedioate; N-Acetyl-D-galactosamine 1-phosphate; N-Acetyl-D-glucosamine 1-phosphate; N-Acetylmuramate; 4-Amino-4-deoxy-L-arabinose modified core oligosaccharide lipid A; O-Acetyl-L-serine; Silver; ala-B; N-Acetyl-D-glucosamine(anhydrous)N-Acetylmuramic acid; Aerobactin minus Fe3; arbtn-fe3; ascb-L; Coprogen; Cu+; Hydrogen cyanide; cys-D; DAMP C10H12N5O6P; Decanoate (n-C10:0); DGMP C10H12N5O7P; Dihydroxyacetone; DUMP C9H11N2O8P; Enterochelin; Fe(III)dicitrate; Fe(III)hydroxamate; fe3hox-un; fecrm-un; Generic ferrioxamine-Fe-III; Fructoselysine; Sn-Glycero-3-phosphocholine; Sn-Glycero-3-phosphoethanolamine; Sn-Glycero-3-phospho-1-inositol; Glycerophosphoserine; gal-bD; galctn-L; GDP C10H12N5O11P2; glc-D; D-Glucuronate 1-phosphate; D-Glyceraldehyde; Glycerol 2-phosphate; (R)-Glycerate; GMP C10H12N5O8P; Hepta-acylated KDO(2)-lipid (A); Hexadecenoate (n-C16:1); Hexanoate (n-C6:0); KDO(2)-lipid IV(A); KDO(2)-lipid (A); Cold adapted KDO(2)-lipid (A); Maltopentaose; 2(alpha-D-Mannosyl)-D-glycerate; S-Methyl-L-methionine; (O16 antigen)x4 core oligosaccharide lipid A; Superoxide anion; Octanoate (n-C8:0); Psicoselysine; pser-L; Alpha-D-Ribose 5-phosphate; Sulfur dioxide; tartr-L; Thiocyanate; L-Threonine O-3-phosphate; Tetradecenoate (n-C14:1); Tungstate; UDP-N-acetyl-D-galactosamine; UDPgalactose; UDP-D-glucuronate; UMP C9H11N2O9P; Xanthosine 5'-phosphate; xylu-L.